SRR9206170.asm1 (Gibbons-Lab/2021_microbiome_course_data): Glycolysis / Gluconeogenesis
Organism: an organism or community that the file does not name
30 reactions and 41 genes.
The model file names no subsystems; reactions are grouped by the subsystem or pathway that their identifiers have in BiGG, VMH, KEGG or MetaCyc, so a group may be only a fragment of its pathway.

1. Alcohol dehydrogenase (ethanol, NADP), EC 1.1.1.1, 1.1.1.184, 1.1.1.2, 1.1.1.21, 1.1.1.71
   Ethanol + NADP+ ⇌ Acetaldehyde + H+ + NADPH  (cytosol)
   Genes: k141_194_1 or k141_479_6

2. Enolase, EC 4.2.1.11
   D-Glycerate 2-phosphate ⇌ H2O + Phosphoenolpyruvate  (cytosol)
   Genes: k141_31_6

3. Pyruvate kinase, EC 2.7.1.40
   ADP + H+ + Phosphoenolpyruvate → ATP + Pyruvate  (cytosol)
   Genes: k141_423_25 or k141_442_9

4. L-lactate dehydrogenase, EC 1.1.1.27
   L-Lactate + NAD+ ⇌ H+ + NADH + Pyruvate  (cytosol)
   Genes: k141_661_13

5. Pyruvate dehydrogenase, EC 1.2.1.51, 1.2.4.1, 1.8.1.4, 2.3.1.12
   CoA + NAD+ + Pyruvate → Acetyl-CoA + CO2 + NADH  (cytosol)
   Genes: k141_146_4 or k141_392_2 or k141_448_48 or k141_791_1

6. Pyruvate-ferredoxin oxidoreductase, EC 1.2.7.1, 1.2.7.11
   CoA + 2 Oxidized ferredoxin + Pyruvate → Acetyl-CoA + CO2 + 2 Reduced ferredoxin + H+  (cytosol)
   Genes: k141_423_54 or (k141_423_54 and k141_448_30 and k141_448_31 and k141_448_32)

7. Phosphoenolpyruvate synthase, EC 2.7.9.2
   ATP + H2O + Pyruvate → AMP + 2 H+ + Phosphoenolpyruvate + Phosphate  (cytosol)
   Genes: k141_2_20

8. Glucose-1-phosphatase, EC 3.1.3.10
   D-Glucose 1-phosphate + H2O → D-Glucose + Phosphate  (cytosol)
   Genes: k141_487_9

9. Aldose 1-epimerase (glucose)
   D-Glucose (glc__bD_c) ⇌ D-Glucose (glc__D_c)  (cytosol)
   Genes: k141_155_2 or k141_786_2

10. Hexokinase (D-glucose:ATP), EC 2.7.1.1, 2.7.1.2
   ATP + D-Glucose → ADP + D-Glucose 6-phosphate + H+  (cytosol)
   Genes: k141_130_5 or k141_68_74

11. Glucose-6-phosphate phosphatase, EC 3.1.3.58, 3.1.3.9
   D-Glucose 6-phosphate + H2O → D-Glucose + Phosphate  (cytosol)
   Genes: k141_487_9

12. Glucose-6-phosphate isomerase, EC 5.3.1.9
   D-Glucose 6-phosphate ⇌ D-Fructose 6-phosphate  (cytosol)
   Genes: k141_227_2

13. Fructose 6-phosphate aldolase, EC 4.1.2
   D-Fructose 6-phosphate ⇌ Dihydroxyacetone + Glyceraldehyde 3-phosphate  (cytosol)
   Genes: k141_452_1

14. Fructose-bisphosphate aldolase, EC 4.1.2.13
   D-Fructose 1,6-bisphosphate ⇌ Dihydroxyacetone phosphate + Glyceraldehyde 3-phosphate  (cytosol)
   Genes: k141_52_23 or k141_554_4 or k141_615_70

15. Triose-phosphate isomerase, EC 5.3.1.1
   Dihydroxyacetone phosphate ⇌ Glyceraldehyde 3-phosphate  (cytosol)
   Genes: k141_164_37 or k141_412_19

16. Glyceraldehyde-3-phosphate dehydrogenase, EC 1.2.1.12, 1.2.1.59
   Glyceraldehyde 3-phosphate + NAD+ + Phosphate ⇌ 3-Phospho-D-glyceroyl phosphate + H+ + NADH  (cytosol)
   Genes: k141_140_6

17. Phosphoglycerate kinase, EC 2.7.2.3
   3-Phospho-D-glycerate + ATP ⇌ 3-Phospho-D-glyceroyl phosphate + ADP  (cytosol)
   Genes: k141_412_19

18. Glucose 6 phosphate isomerase, EC 5.3.1.9
   Beta D glucose 6 phosphate ⇌ D-Fructose 6-phosphate  (cytosol)
   Genes: k141_227_2

19. Phosphofructokinase, EC 2.7.1.11
   ATP + D-Fructose 6-phosphate → ADP + D-Fructose 1,6-bisphosphate + H+  (cytosol)
   Genes: k141_20_15 or k141_714_32 or (k141_20_15 and k141_714_32)

20. Fructose-bisphosphatase, EC 3.1.3.11
   D-Fructose 1,6-bisphosphate + H2O → D-Fructose 6-phosphate + Phosphate  (cytosol)
   Genes: k141_423_48

21. Glucose-6-phosphateisomerase,glycosome
   Alpha-D-glucose 6 phosphate ⇌ D-Fructose 6-phosphate  (cytosol)
   Genes: k141_227_2

22. Phosphofructokinase (ppi-dependent, EC 2.7.1.90
   D-Fructose 1,6-bisphosphate + H+ + Phosphate → D-Fructose 6-phosphate + Diphosphate  (cytosol)
   Genes: k141_714_32

23. Glucose-1-phosphatase, EC 3.1.3.10
   D-Glucose 1-phosphate + H2O → D-Glucose + Phosphate  (periplasm)
   Genes: k141_455_8

24. Glycine-cleavage complex, EC 1.8.1.4
   Dihydrolipolprotein H2S2X + NAD+ → H+ + Lipoylprotein S2X + NADH  (cytosol)
   Genes: k141_146_4 or k141_448_48 or (k141_146_4 and k141_448_48) or (k141_448_48 and k141_615_20 and k141_661_14)

25. Glucokinase/hexokinase (glc-A)
   ATP + Alpha D-glucose → ADP + Alpha-D-glucose 6 phosphate + H+  (cytosol)
   Genes: k141_130_5

26. Phosphoglucomutase, EC 5.4.2.2, 5.4.2.5
   D-Glucose 1-phosphate ⇌ Alpha-D-glucose 6 phosphate  (cytosol)
   Genes: k141_448_64

27. Phosphoenolpyruvate carboxykinase (GTP), EC 4.1.1.32
   GTP + Oxaloacetate → CO2 + GDP + Phosphoenolpyruvate  (cytosol)
   Genes: k141_651_8

28. Phosphoglycerate mutase, EC 5.4.2.1, 5.4.2.11, 5.4.2.12
   D-Glycerate 2-phosphate ⇌ 3-Phospho-D-glycerate  (cytosol)
   Genes: k141_52_21 or k141_7_50

29. 1,4-alpha-glucan branching enzyme (glycogen -> bglycogen), EC 2.4.1.18
   Glycogen C6H10O5 → Branching glycogen  (cytosol)
   Genes: k141_146_31 or k141_261_30

30. Glycogen debranching enzyme (bglycogen -> glycogen), EC 2.4.1.18
   Branching glycogen → Glycogen C6H10O5  (cytosol)
   Genes: k141_164_9

Genes: k141_194_1, k141_479_6, k141_31_6, k141_452_1, k141_52_23, k141_554_4, k141_615_70, k141_423_48, k141_487_9, k141_455_8, k141_227_2, k141_155_2, k141_786_2, k141_140_6, k141_146_4, k141_448_48, k141_615_20, k141_661_14, k141_146_31, k141_261_30, k141_164_9, k141_130_5, k141_68_74, k141_661_13, k141_392_2, k141_791_1, k141_651_8, k141_20_15, k141_714_32, k141_448_64, k141_412_19, k141_52_21, k141_7_50, k141_423_54, k141_448_30, k141_448_31, k141_448_32, k141_2_20, k141_423_25, k141_442_9, k141_164_37